One subsystem of AGORA2 Campylobacter coli 2548, a genome-scale metabolic model of Campylobacter coli 2548, version 2.01: 3 reactions and 6 genes.

reaction | equation | compartment | EC | gene rule | PMID
Acetyl Coenzyme A Acp Transacylase | acyl carrier protein + Acetyl-CoA ⇌ Acetyl-ACP + Coenzyme A | cytosol | 2.3.1.38 | (CCO105_RS02560 or CCO105_RS04595) and CCO105_RS02990 | -
(3S)-3-Hydroxyacyl-CoA:NAD+ oxidoreductase | (S)-3-Hydroxyacyl-CoA + Nicotinamide adenine dinucleotide ⇌ 3-Oxoacyl-CoA + proton + Nicotinamide adenine dinucleotide - reduced | cytosol | - | WP_002788892.1 | -
Palmitoyl-CoA:retinol O-acyltransferase | O2 + Palmitoyl-CoA (n-C16:0CoA) + All-trans-Retinol → Retinyl Palmitate + Coenzyme A + Water | cytosol | - | WP_002784232.1 or CCO105_RS07900 | -

Subsystem: Fatty acid oxidation